v1 (niazchebuet/mazie_CH): monoterpene biosynthesis
Organism: Zea mays
4 reactions.
The model file names no subsystems; reactions are grouped by the subsystem or pathway that their identifiers have in BiGG, VMH, KEGG or MetaCyc, so a group may be only a fragment of its pathway.

1. geranyl-diphosphate diphosphate-lyase (cyclizing, terpinolene-forming) (R02010[c])
   Geranyl Diphosphate → Diphosphate + Terpinolene  ( Bundle sheath cytosol)

2. geranyl-diphosphate diphosphate-lyase (cyclizing, terpinolene-forming) (R02010[d])
   Geranyl Diphosphate → Diphosphate + Terpinolene  ( Mesophyll cytosol)

3. geranyl-diphosphate diphosphate-lyase [(E)-beta-ocimene-forming] (R09962[c])
   Geranyl Diphosphate → Diphosphate + (E)-Beta-Ocimene  ( Bundle sheath cytosol)

4. geranyl-diphosphate diphosphate-lyase [(E)-beta-ocimene-forming] (R09962[d])
   Geranyl Diphosphate → Diphosphate + (E)-Beta-Ocimene  ( Mesophyll cytosol)